Fatty acid oxidation in Homo sapiens (part 6 of 6)
Subsystem of ecModel_batch (SysBioChalmers/EnzymeConstrained_humanModels), a genome-scale metabolic model of Homo sapiens. It holds 871 reactions and 56 genes.

reaction | equation | compartment | EC | gene rule | PMID
FAOXC182C162mNo1: Fatty Acid Beta Oxidation (C18:2->C16:2), Mitochondrial (No1) | CoA [mitochondria] + FAD [mitochondria] + H2O [mitochondria] + linoleoyl-CoA [mitochondria] + NAD+ [mitochondria] + 6.825e-06 prot_P49748 [extracellular] + 6.825e-06 prot_P40939 [extracellular] + 6.825e-06 prot_P55084 [extracellular] => acetyl-CoA [mitochondria] + FADH2 [mitochondria] + H+ [mitochondria] + NADH [mitochondria] + 7,10-Hexadecadienoyl Coenzyme A [mitochondria] | several | - | ACADVL and HADHA and HADHB | -
FAOXC162C142mNo1: Fatty Acid Beta Oxidation (C16:2->C14:2), Mitochondrial (No1) | CoA [mitochondria] + FAD [mitochondria] + H2O [mitochondria] + NAD+ [mitochondria] + 7,10-Hexadecadienoyl Coenzyme A [mitochondria] + 6.825e-06 prot_P49748 [extracellular] + 6.825e-06 prot_P40939 [extracellular] + 6.825e-06 prot_P55084 [extracellular] => acetyl-CoA [mitochondria] + FADH2 [mitochondria] + H+ [mitochondria] + NADH [mitochondria] + 5,8-Tetradecadienoyl Coenzyme A [mitochondria] | several | - | ACADVL and HADHA and HADHB | -
FAOXC182C182OHmNo1: Fatty Acid Beta Oxidation (C18:2->C18:2Oh), Mitochondrial (No1) | FAD [mitochondria] + H2O [mitochondria] + linoleoyl-CoA [mitochondria] + 2.3837e-06 prot_P49748 [extracellular] + 2.3837e-06 prot_P40939 [extracellular] => FADH2 [mitochondria] + 3-Hydroxyoctadecadienoyl Coenzyme A [mitochondria] | several | - | ACADVL and HADHA | -
FAOXC225C226mNo1: Fatty Acid Beta Oxidation (C22:5->C22:6), Mitochondrial (No1) | (4Z,7Z,10Z,13Z,16Z)-docosapentaenoyl-CoA [mitochondria] + FAD [mitochondria] + 6.825e-06 prot_P49748 [extracellular] => FADH2 [mitochondria] + 2,4,7,10,13,16-Docosahexenoyl Coenzyme A [mitochondria] | several | - | ACADVL | -
FAOXC226C225mNo1: Fatty Acid Beta Oxidation (C22:6->C22:5), Mitochondrial (No1) | H+ [mitochondria] + NADPH [mitochondria] + 2,4,7,10,13,16-Docosahexenoyl Coenzyme A [mitochondria] + 2.924e-05 prot_Q16698 [extracellular] => NADP+ [mitochondria] + 3,7,10,13,16-Docosapentenoyl Coenzyme A [mitochondria] | several | - | DECR1 | -
FAOXC225mNo1: Isomerization (C22:5), Mitochondrial (No1) | 3,7,10,13,16-Docosapentenoyl Coenzyme A [mitochondria] + 1.0175e-05 prot_P42126 [extracellular] => 2,7,10,13,16-Docosapentenoyl Coenzyme A [mitochondria] | several | - | ECI1 | -
FAOXC225C204mNo1: Fatty Acid Beta Oxidation (C22:5->C20:4), Mitochondrial (No1) | CoA [mitochondria] + H2O [mitochondria] + NAD+ [mitochondria] + 2,7,10,13,16-Docosapentenoyl Coenzyme A [mitochondria] + 1.8769e-05 prot_P40939 [extracellular] + 1.8769e-05 prot_P55084 [extracellular] => acetyl-CoA [mitochondria] + H+ [mitochondria] + NADH [mitochondria] + 5,8,11,14-Eicosatetraenoyl Coenzyme A [mitochondria] | several | - | HADHA and HADHB | -
FAOXC204C184mNo1: Fatty Acid Beta Oxidation (C20:4->C18:4), Mitochondrial (No1) | CoA [mitochondria] + FAD [mitochondria] + H2O [mitochondria] + NAD+ [mitochondria] + 5,8,11,14-Eicosatetraenoyl Coenzyme A [mitochondria] + 6.825e-06 prot_P49748 [extracellular] + 6.825e-06 prot_P40939 [extracellular] + 6.825e-06 prot_P55084 [extracellular] => acetyl-CoA [mitochondria] + FADH2 [mitochondria] + H+ [mitochondria] + NADH [mitochondria] + 3,6,9,12-Octadecatetraenoyl Coenzyme A [mitochondria] | several | - | ACADVL and HADHA and HADHB | -
FAOXC184mNo1: Isomerization of (C18:4), Mitochondrial (No1) | 3,6,9,12-Octadecatetraenoyl Coenzyme A [mitochondria] + 1.0175e-05 prot_P42126 [extracellular] => 2,6,9,12-Octadecatetraenoyl Coenzyme A [mitochondria] | several | - | ECI1 | -
FAOXC184C163mNo1: Fatty Acid Beta Oxidation (C18:4->C16:3), Mitochondrial (No1) | CoA [mitochondria] + H2O [mitochondria] + NAD+ [mitochondria] + 2,6,9,12-Octadecatetraenoyl Coenzyme A [mitochondria] + 1.8769e-05 prot_P40939 [extracellular] + 1.8769e-05 prot_P55084 [extracellular] => acetyl-CoA [mitochondria] + H+ [mitochondria] + NADH [mitochondria] + 4,7,10-Hexadecatrienoyl Coenzyme A [mitochondria] | several | - | HADHA and HADHB | -
FAOXC226C227mNo1: Fatty Acid Beta Oxidation (C22:6->C22:7), Mitochondrial (No1) | (4Z,7Z,10Z,13Z,16Z,19Z)-docosahexaenoyl-CoA [mitochondria] + FAD [mitochondria] + 6.825e-06 prot_P49748 [extracellular] => FADH2 [mitochondria] + 2,4,7,10,13,16,19-Docosaheptenoyl Coenzyme A [mitochondria] | several | - | ACADVL | -
FAOXC227C226mNo1: Fatty Acid Beta Oxidation (C22:7->C22:6), Mitochondrial (No1) | H+ [mitochondria] + NADPH [mitochondria] + 2,4,7,10,13,16,19-Docosaheptenoyl Coenzyme A [mitochondria] + 2.924e-05 prot_Q16698 [extracellular] => NADP+ [mitochondria] + 3,7,10,13,16,19-Docosahexenoyl Coenzyme A [mitochondria] | several | - | DECR1 | -
FAOXC226mNo1: Isomerization (C22:6), Mitochondrial (No1) | 3,7,10,13,16,19-Docosahexenoyl Coenzyme A [mitochondria] + 1.0175e-05 prot_P42126 [extracellular] => 2,7,10,13,16,19-Docosahexenoyl Coenzyme A [mitochondria] | several | - | ECI1 | -
FAOXC226C205mNo1: Fatty Acid Beta Oxidation (C22:6->C20:5), Mitochondrial (No1) | CoA [mitochondria] + H2O [mitochondria] + NAD+ [mitochondria] + 2,7,10,13,16,19-Docosahexenoyl Coenzyme A [mitochondria] + 6.825e-06 prot_P49748 [extracellular] + 6.825e-06 prot_P40939 [extracellular] + 6.825e-06 prot_P55084 [extracellular] => acetyl-CoA [mitochondria] + H+ [mitochondria] + NADH [mitochondria] + 5,8,11,14,17-Eicosapentenoyl Coenzyme A [mitochondria] | several | - | ACADVL and HADHA and HADHB | -
FAOXC205C185mNo1: Fatty Acid Beta Oxidation (C20:5->C18:5), Mitochondrial (No1) | CoA [mitochondria] + FAD [mitochondria] + H2O [mitochondria] + NAD+ [mitochondria] + 5,8,11,14,17-Eicosapentenoyl Coenzyme A [mitochondria] + 6.825e-06 prot_P49748 [extracellular] + 6.825e-06 prot_P40939 [extracellular] + 6.825e-06 prot_P55084 [extracellular] => acetyl-CoA [mitochondria] + FADH2 [mitochondria] + H+ [mitochondria] + NADH [mitochondria] + 3,6,9,12,15-Octadecapentenoyl Coenzyme A [mitochondria] | several | - | ACADVL and HADHA and HADHB | -
FAOXC185mNo1: Isomerization (C18:5), Mitochondrial (No1) | 3,6,9,12,15-Octadecapentenoyl Coenzyme A [mitochondria] + 1.0175e-05 prot_P42126 [extracellular] => 2,6,9,12,15-Octadecapentenoyl Coenzyme A [mitochondria] | several | - | ECI1 | -
FAOXC185C164mNo1: Fatty Acid Beta Oxidation (C18:5->C16:4), Mitochondrial (No1) | CoA [mitochondria] + H2O [mitochondria] + NAD+ [mitochondria] + 2,6,9,12,15-Octadecapentenoyl Coenzyme A [mitochondria] + 6.825e-06 prot_P49748 [extracellular] + 6.825e-06 prot_P40939 [extracellular] + 6.825e-06 prot_P55084 [extracellular] => acetyl-CoA [mitochondria] + H+ [mitochondria] + NADH [mitochondria] + 4,7,10,13-Hexadecatetraenoyl Coenzyme A [mitochondria] | several | - | ACADVL and HADHA and HADHB | -
arm_5EIPENCm: Hydrolysis of 5, 8, 11, 14, 17-Eicosapentenoylcoa to 5, 8, 11, 14, 17-Eicosapentenoic Acid (arm) | H2O + 5,8,11,14,17-Eicosapentenoyl Coenzyme A => pmet_5EIPENCm | mitochondria | - | ACOT7 or ACOT8 or ACOT13 or ACOT2 | -
5EIPENCmNo1: Hydrolysis of 5, 8, 11, 14, 17-Eicosapentenoylcoa to 5, 8, 11, 14, 17-Eicosapentenoic Acid (No1) | 8.4175e-07 prot_O00154 [extracellular] + pmet_5EIPENCm [mitochondria] => CoA [mitochondria] + H+ [mitochondria] + 5,8,11,14,17-Eicosapentenoic Acid [mitochondria] | several | - | ACOT7 | -
5EIPENCmNo2: Hydrolysis of 5, 8, 11, 14, 17-Eicosapentenoylcoa to 5, 8, 11, 14, 17-Eicosapentenoic Acid (No2) | 1.5964e-07 prot_O14734 [extracellular] + pmet_5EIPENCm [mitochondria] => CoA [mitochondria] + H+ [mitochondria] + 5,8,11,14,17-Eicosapentenoic Acid [mitochondria] | several | - | ACOT8 | -
5EIPENCmNo3: Hydrolysis of 5, 8, 11, 14, 17-Eicosapentenoylcoa to 5, 8, 11, 14, 17-Eicosapentenoic Acid (No3) | 1.5964e-07 prot_Q9NPJ3 [extracellular] + pmet_5EIPENCm [mitochondria] => CoA [mitochondria] + H+ [mitochondria] + 5,8,11,14,17-Eicosapentenoic Acid [mitochondria] | several | - | ACOT13 | -
5EIPENCmNo4: Hydrolysis of 5, 8, 11, 14, 17-Eicosapentenoylcoa to 5, 8, 11, 14, 17-Eicosapentenoic Acid (No4) | 8.4175e-07 prot_P49753 [extracellular] + pmet_5EIPENCm [mitochondria] => CoA [mitochondria] + H+ [mitochondria] + 5,8,11,14,17-Eicosapentenoic Acid [mitochondria] | several | - | ACOT2 | -
FAOXC22OHC22rNo1: Fatty Acid Omega Oxidation (C22->W-Ohc22), Endoplasmatic Reticulum (No1) | behenic acid [endoplasmic reticulum] + NADPH [endoplasmic reticulum] + O2 [endoplasmic reticulum] + 0.0006065 prot_P78329 [extracellular] + 0.0006065 prot_Q08477 [extracellular] => H2O [endoplasmic reticulum] + NADP+ [endoplasmic reticulum] + W-Hydroxydocosanoicacid [endoplasmic reticulum] | several | - | CYP4F2 and CYP4F3 | -
OMHDOCOSACTD: Transport of W-Hydroxydocosanoic Acid by Diffusion | W-Hydroxydocosanoicacid [endoplasmic reticulum] => W-Hydroxydocosanoicacid [cytosol] | several | - | - | -
OMHDOCOSACTD_REV: Transport of W-Hydroxydocosanoic Acid by Diffusion (reversible) | W-Hydroxydocosanoicacid [cytosol] => W-Hydroxydocosanoicacid [endoplasmic reticulum] | several | - | - | -
FAOXOHC22C22DCcNo1: Fatty Acid Omega Oxidation (W-Ohc22->C22Dc) (No1) | H2O [cytosol] + 2 NAD+ [cytosol] + W-Hydroxydocosanoicacid [cytosol] + 0.00015873 prot_P11766 [extracellular] + 0.00015873 prot_P51648 [extracellular] => 2 H+ [cytosol] + 2 NADH [cytosol] + Docosanedioicacid [cytosol] | several | - | ALDH3A2 and ADH5 | -
FAOXOHC16C16DCcNo1: Fatty Acid Omega Oxidation (W-Ohc16->C16Dc) (No1) | 16-hydroxyhexadecanoic acid [cytosol] + H2O [cytosol] + 2 NAD+ [cytosol] + 0.00015873 prot_P11766 [extracellular] + 0.00015873 prot_P51648 [extracellular] => 3 H+ [cytosol] + 2 NADH [cytosol] + Hexadecanediocacid [cytosol] | several | - | ALDH3A2 and ADH5 | -
FAOXTC182TC162mNo1: Fatty Acid Beta Oxidation Trans (C18:2->C16:2), Mitochondrial (No1) | (6Z,9Z)-octadecadienoyl-CoA [mitochondria] + CoA [mitochondria] + FAD [mitochondria] + H2O [mitochondria] + NAD+ [mitochondria] + 6.825e-06 prot_P49748 [extracellular] + 6.825e-06 prot_P40939 [extracellular] + 6.825e-06 prot_P55084 [extracellular] => acetyl-CoA [mitochondria] + FADH2 [mitochondria] + H+ [mitochondria] + NADH [mitochondria] + Trans7,10-Hexadecadienoyl Coenzyme A [mitochondria] | several | - | ACADVL and HADHA and HADHB | -
FAOXC162C162OHmNo1: Fatty Acid Beta Oxidation (C16:2->C16:2Oh), Mitochondrial (No1) | FAD [mitochondria] + H2O [mitochondria] + Trans7,10-Hexadecadienoyl Coenzyme A [mitochondria] + 2.3837e-06 prot_P49748 [extracellular] + 2.3837e-06 prot_P40939 [extracellular] => FADH2 [mitochondria] + 3-Hydroxy Trans7,10-Hexadecadienoyl Coenzyme A [mitochondria] | several | - | ACADVL and HADHA | -
FAOXTC162TC142mNo1: Fatty Acid Beta Oxidation Trans (C16:2->C14:2), Mitochondrial (No1) | CoA [mitochondria] + FAD [mitochondria] + H2O [mitochondria] + NAD+ [mitochondria] + Trans7,10-Hexadecadienoyl Coenzyme A [mitochondria] + 6.825e-06 prot_P49748 [extracellular] + 6.825e-06 prot_P40939 [extracellular] + 6.825e-06 prot_P55084 [extracellular] => acetyl-CoA [mitochondria] + FADH2 [mitochondria] + H+ [mitochondria] + NADH [mitochondria] + Trans5,8Tetradecadienoyl Coenzyme A [mitochondria] | several | - | ACADVL and HADHA and HADHB | -
FAOXC142C142OHmNo1: Fatty Acid Beta Oxidation (C14:2->C14:2Oh), Mitochondrial (No1) | FAD [mitochondria] + H2O [mitochondria] + Trans5,8Tetradecadienoyl Coenzyme A [mitochondria] + 2.3837e-06 prot_P49748 [extracellular] + 2.3837e-06 prot_P40939 [extracellular] => FADH2 [mitochondria] + 3-Hydroxy Trans5,8Tetradecadienoyl Coenzyme A [mitochondria] | several | - | ACADVL and HADHA | -
FAOXTC142TC122mNo1: Fatty Acid Beta Oxidation Trans (C14:2->C12:2), Mitochondrial (No1) | CoA [mitochondria] + FAD [mitochondria] + H2O [mitochondria] + NAD+ [mitochondria] + Trans5,8Tetradecadienoyl Coenzyme A [mitochondria] + 6.825e-06 prot_P49748 [extracellular] + 6.825e-06 prot_P40939 [extracellular] + 6.825e-06 prot_P55084 [extracellular] => acetyl-CoA [mitochondria] + FADH2 [mitochondria] + H+ [mitochondria] + NADH [mitochondria] + Trans3,6Dodecadienoyl Coenzyme A [mitochondria] | several | - | ACADVL and HADHA and HADHB | -
FAOXTC122mNo1: Isomerization Trans (C12:2), Mitochondrial (No1) | Trans3,6Dodecadienoyl Coenzyme A [mitochondria] + 1.0175e-05 prot_P42126 [extracellular] => Trans2,6Dodecadienoyl Coenzyme A [mitochondria] | several | - | ECI1 | -
FAOXTC122TC101mNo1: Fatty Acid Beta Oxidation Trans (C12:2->C10:1), Mitochondrial (No1) | CoA [mitochondria] + H2O [mitochondria] + NAD+ [mitochondria] + Trans2,6Dodecadienoyl Coenzyme A [mitochondria] + 1.5288e-07 prot_P30084 [extracellular] + 1.5288e-07 prot_Q16836 [extracellular] + 1.5288e-07 prot_P42765 [extracellular] => acetyl-CoA [mitochondria] + H+ [mitochondria] + NADH [mitochondria] + Trans4Decenoyl Coenzyme A [mitochondria] | several | - | ECHS1 and HADH and ACAA2 | -
FAOXTC101TC102mNo1: Fatty Acid Beta Oxidation Trans (C10:1->C10:2), Mitochondrial (No1) | FAD [mitochondria] + Trans4Decenoyl Coenzyme A [mitochondria] + 1.4468e-05 prot_P11310 [extracellular] => FADH2 [mitochondria] + Cis2Trans4Decadienoyl Coenzyme A [mitochondria] | several | - | ACADM | -
FAOXTC102C101mNo1: Fatty Acid Beta Oxidation Trans (C10:2->C10:1), Mitochondrial (No1) | H+ [mitochondria] + NADPH [mitochondria] + Cis2Trans4Decadienoyl Coenzyme A [mitochondria] + 2.924e-05 prot_Q16698 [extracellular] => NADP+ [mitochondria] + trans-3-decenoyl-CoA [mitochondria] | several | - | DECR1 | -
arm_THEXDDm: Hydrolysis of Trans7, 10-Hexadecadienoylcoa to 7Z, 10Z-Hexadecadienoic Acid (arm) | H2O + Trans7,10-Hexadecadienoyl Coenzyme A => pmet_THEXDDm | mitochondria | - | ACOT7 or ACOT8 or ACOT13 or ACOT2 | -
THEXDDmNo1: Hydrolysis of Trans7, 10-Hexadecadienoylcoa to 7Z, 10Z-Hexadecadienoic Acid (No1) | 8.4175e-07 prot_O00154 [extracellular] + pmet_THEXDDm [mitochondria] => CoA [mitochondria] + H+ [mitochondria] + 7Z,10Z-Hexadecadienoic Acid [mitochondria] | several | - | ACOT7 | -
THEXDDmNo2: Hydrolysis of Trans7, 10-Hexadecadienoylcoa to 7Z, 10Z-Hexadecadienoic Acid (No2) | 1.5964e-07 prot_O14734 [extracellular] + pmet_THEXDDm [mitochondria] => CoA [mitochondria] + H+ [mitochondria] + 7Z,10Z-Hexadecadienoic Acid [mitochondria] | several | - | ACOT8 | -
THEXDDmNo3: Hydrolysis of Trans7, 10-Hexadecadienoylcoa to 7Z, 10Z-Hexadecadienoic Acid (No3) | pmet_THEXDDm [mitochondria] + 1.5964e-07 prot_Q9NPJ3 [extracellular] => CoA [mitochondria] + H+ [mitochondria] + 7Z,10Z-Hexadecadienoic Acid [mitochondria] | several | - | ACOT13 | -
THEXDDmNo4: Hydrolysis of Trans7, 10-Hexadecadienoylcoa to 7Z, 10Z-Hexadecadienoic Acid (No4) | 8.4175e-07 prot_P49753 [extracellular] + pmet_THEXDDm [mitochondria] => CoA [mitochondria] + H+ [mitochondria] + 7Z,10Z-Hexadecadienoic Acid [mitochondria] | several | - | ACOT2 | -
arm_OCT11EFATP: Uptake of Vaccenic Acid (arm) | ATP [cytosol] + cis-vaccenic acid [extracellular] + CoA [cytosol] => pmet_OCT11EFATP [cytosol] | several | - | SLC27A5 or SLC27A1 or SLC27A3 or SLC27A4 | -
OCT11EFATPNo1: Uptake of Vaccenic Acid (No1) | 0.00017815 prot_Q9Y2P5 [extracellular] + pmet_OCT11EFATP [cytosol] => AMP [cytosol] + PPi [cytosol] + 11-Octadecenoyl Coenzyme A [cytosol] | several | - | SLC27A5 | -
OCT11EFATPNo2: Uptake of Vaccenic Acid (No2) | 4.6296e-05 prot_Q6PCB7 [extracellular] + pmet_OCT11EFATP [cytosol] => AMP [cytosol] + PPi [cytosol] + 11-Octadecenoyl Coenzyme A [cytosol] | several | - | SLC27A1 | -
OCT11EFATPNo3: Uptake of Vaccenic Acid (No3) | 4.6296e-05 prot_Q5K4L6 [extracellular] + pmet_OCT11EFATP [cytosol] => AMP [cytosol] + PPi [cytosol] + 11-Octadecenoyl Coenzyme A [cytosol] | several | - | SLC27A3 | -
OCT11EFATPNo4: Uptake of Vaccenic Acid (No4) | 4.6296e-05 prot_Q6P1M0 [extracellular] + pmet_OCT11EFATP [cytosol] => AMP [cytosol] + PPi [cytosol] + 11-Octadecenoyl Coenzyme A [cytosol] | several | - | SLC27A4 | -
TTDCEAcNo1: Hydrolysis of Fatty Acyl Coenzyme A (14:1) (No1) | H2O [cytosol] + Tetradecenoyl Coenzyme A (N-C14:1) [cytosol] + 8.4175e-07 prot_Q86TX2 [extracellular] => (9E)-tetradecenoic acid [cytosol] + CoA [cytosol] + H+ [cytosol] | several | - | ACOT1 | -
HPDECECOAmNo1: Dehydrogenation of Heptadecanoyl Coa (No1) | FAD [mitochondria] + heptadecanoyl-CoA [mitochondria] + 0.00012346 prot_P28330 [extracellular] => FADH2 [mitochondria] + Trans-Delta-2-Heptadecanoyl Coenzyme A [mitochondria] | several | - | ACADL | -
arm_HPDECEm: Hydrolysis of Heptadecenoyl Coa (arm) | H2O + Trans-Delta-2-Heptadecanoyl Coenzyme A => pmet_HPDECEm | mitochondria | - | ACOT7 or ACOT8 or ACOT13 or ACOT2 | -
HPDECEmNo1: Hydrolysis of Heptadecenoyl Coa (No1) | 8.4175e-07 prot_O00154 [extracellular] + pmet_HPDECEm [mitochondria] => CoA [mitochondria] + H+ [mitochondria] + Trans-Delta-2-Heptadecanoic Acid [mitochondria] | several | - | ACOT7 | -
HPDECEmNo2: Hydrolysis of Heptadecenoyl Coa (No2) | 1.5964e-07 prot_O14734 [extracellular] + pmet_HPDECEm [mitochondria] => CoA [mitochondria] + H+ [mitochondria] + Trans-Delta-2-Heptadecanoic Acid [mitochondria] | several | - | ACOT8 | -
HPDECEmNo3: Hydrolysis of Heptadecenoyl Coa (No3) | 1.5964e-07 prot_Q9NPJ3 [extracellular] + pmet_HPDECEm [mitochondria] => CoA [mitochondria] + H+ [mitochondria] + Trans-Delta-2-Heptadecanoic Acid [mitochondria] | several | - | ACOT13 | -
HPDECEmNo4: Hydrolysis of Heptadecenoyl Coa (No4) | 8.4175e-07 prot_P49753 [extracellular] + pmet_HPDECEm [mitochondria] => CoA [mitochondria] + H+ [mitochondria] + Trans-Delta-2-Heptadecanoic Acid [mitochondria] | several | - | ACOT2 | -
arm_EIC21114TRc: Hydrolysis of Trans, Cis, Cis-2, 11, 14-Eicosatrienoyl Coenzyme A to Trans, Cis, Cis-2, 11, 14-Eicosatrienoic Acid (arm) | H2O + trans,cis,cis-2,11,14-eicosatrienoyl-CoA => pmet_EIC21114TRc | cytosol | - | ACOT7 or ACOT13 or ACOT1 | -
EIC21114TRcNo1: Hydrolysis of Trans, Cis, Cis-2, 11, 14-Eicosatrienoyl Coenzyme A to Trans, Cis, Cis-2, 11, 14-Eicosatrienoic Acid (No1) | 8.4175e-07 prot_O00154 [extracellular] + pmet_EIC21114TRc [cytosol] => CoA [cytosol] + H+ [cytosol] + Trans,Cis,Cis-2,11,14-Eicosatrienoic Acid [cytosol] | several | - | ACOT7 | -
EIC21114TRcNo2: Hydrolysis of Trans, Cis, Cis-2, 11, 14-Eicosatrienoyl Coenzyme A to Trans, Cis, Cis-2, 11, 14-Eicosatrienoic Acid (No2) | 1.5964e-07 prot_Q9NPJ3 [extracellular] + pmet_EIC21114TRc [cytosol] => CoA [cytosol] + H+ [cytosol] + Trans,Cis,Cis-2,11,14-Eicosatrienoic Acid [cytosol] | several | - | ACOT13 | -
EIC21114TRcNo3: Hydrolysis of Trans, Cis, Cis-2, 11, 14-Eicosatrienoyl Coenzyme A to Trans, Cis, Cis-2, 11, 14-Eicosatrienoic Acid (No3) | 8.4175e-07 prot_Q86TX2 [extracellular] + pmet_EIC21114TRc [cytosol] => CoA [cytosol] + H+ [cytosol] + Trans,Cis,Cis-2,11,14-Eicosatrienoic Acid [cytosol] | several | - | ACOT1 | -
ADRNCRNt: Transport into the Mitochondria (Carnitine) | ocosatetraenoylcarnitine [cytosol] => ocosatetraenoylcarnitine [mitochondria] | several | - | SLC25A20 | -
ADRNCRNt_REV: Transport into the Mitochondria (Carnitine) (reversible) | ocosatetraenoylcarnitine [mitochondria] => ocosatetraenoylcarnitine [cytosol] | several | - | SLC25A20 | -
ARACHCRNt: Transport into the Mitochondria (Carnitine) | eicosanoylcarnitine [cytosol] => eicosanoylcarnitine [mitochondria] | several | - | SLC25A20 | -
ARACHCRNt_REV: Transport into the Mitochondria (Carnitine) (reversible) | eicosanoylcarnitine [mitochondria] => eicosanoylcarnitine [cytosol] | several | - | SLC25A20 | -
C160CRNt: C160 Transport into the Mitochondria | L-palmitoylcarnitine [cytosol] => L-palmitoylcarnitine [mitochondria] | several | - | SLC25A20 | -
C160CRNt_REV: C160 Transport into the Mitochondria (reversible) | L-palmitoylcarnitine [mitochondria] => L-palmitoylcarnitine [cytosol] | several | - | SLC25A20 | -
C161CRNt: C161 Transport into the Mitochondria | palmitoleoyl-carnitine [cytosol] => palmitoleoyl-carnitine [mitochondria] | several | 2.3.1.21 | SLC25A20 | -
C161CRNt_REV: C161 Transport into the Mitochondria (reversible) | palmitoleoyl-carnitine [mitochondria] => palmitoleoyl-carnitine [cytosol] | several | 2.3.1.21 | SLC25A20 | -
C180CRNt: C180 Transport into the Mitochondria | stearoylcarnitine [cytosol] => stearoylcarnitine [mitochondria] | several | - | SLC25A20 | -
C180CRNt_REV: C180 Transport into the Mitochondria (reversible) | stearoylcarnitine [mitochondria] => stearoylcarnitine [cytosol] | several | - | SLC25A20 | -
C204CRNt: Arachidonic Acid Transport into the Mitochondria | arachidonyl-carnitine [cytosol] => arachidonyl-carnitine [mitochondria] | several | - | SLC25A20 | -
C204CRNt_REV: Arachidonic Acid Transport into the Mitochondria (reversible) | arachidonyl-carnitine [mitochondria] => arachidonyl-carnitine [cytosol] | several | - | SLC25A20 | -
CLPNDCRNt: Transport into the Mitochondria (Carnitine) | (7Z,10Z,13Z,16Z,19Z)-docosapentaenoylcarnitine [cytosol] => (7Z,10Z,13Z,16Z,19Z)-docosapentaenoylcarnitine [mitochondria] | several | - | SLC25A20 | -
CLPNDCRNt_REV: Transport into the Mitochondria (Carnitine) (reversible) | (7Z,10Z,13Z,16Z,19Z)-docosapentaenoylcarnitine [mitochondria] => (7Z,10Z,13Z,16Z,19Z)-docosapentaenoylcarnitine [cytosol] | several | - | SLC25A20 | -
DCSPTN1CRNt: Transport into the Mitochondria (Carnitine) | (4Z,7Z,10Z,13Z,16Z)-docosapentaenoylcarnitine [cytosol] => (4Z,7Z,10Z,13Z,16Z)-docosapentaenoylcarnitine [mitochondria] | several | 3.5.4.12 | SLC25A20 | -
DCSPTN1CRNt_REV: Transport into the Mitochondria (Carnitine) (reversible) | (4Z,7Z,10Z,13Z,16Z)-docosapentaenoylcarnitine [mitochondria] => (4Z,7Z,10Z,13Z,16Z)-docosapentaenoylcarnitine [cytosol] | several | 3.5.4.12 | SLC25A20 | -
DLNLCGCRNt: Transport into the Mitochondria (Carnitine) | eicosatrienoylcarnitine [cytosol] => eicosatrienoylcarnitine [mitochondria] | several | - | SLC25A20 | -
DLNLCGCRNt_REV: Transport into the Mitochondria (Carnitine) (reversible) | eicosatrienoylcarnitine [mitochondria] => eicosatrienoylcarnitine [cytosol] | several | - | SLC25A20 | -
DMNONCRNt: 4, 8 Dimethylnonanoyl Carnitine Transport, Mitochondrial | 4,8-dimethylnonanoylcarnitine [cytosol] => 4,8-dimethylnonanoylcarnitine [mitochondria] | several | 2.3.1.21 | - | -
DMNONCRNt_REV: 4, 8 Dimethylnonanoyl Carnitine Transport, Mitochondrial (reversible) | 4,8-dimethylnonanoylcarnitine [mitochondria] => 4,8-dimethylnonanoylcarnitine [cytosol] | several | 2.3.1.21 | - | -
EICOSTETCRNt: Transport of 8Z,11Z,14Z,17Z-Eicosatetraenoylcarnitine, Mitochondrial | (8Z,11Z,14Z,17Z)-eicosatetraenoylcarnitine [cytosol] => (8Z,11Z,14Z,17Z)-eicosatetraenoylcarnitine [mitochondria] | several | - | SLC25A20 | -
EICOSTETCRNt_REV: Transport of 8Z,11Z,14Z,17Z-Eicosatetraenoylcarnitine, Mitochondrial (reversible) | (8Z,11Z,14Z,17Z)-eicosatetraenoylcarnitine [mitochondria] => (8Z,11Z,14Z,17Z)-eicosatetraenoylcarnitine [cytosol] | several | - | SLC25A20 | -
ETF: Electron Transfer Flavoprotein | FADH2 + Electron Transfer Flavoprotein Oxidized => FAD + Electron Transfer Flavoprotein Reduced | mitochondria | - | ETFB and ETFA | -
ETFQONo1: Electron Transfer Flavoprotein-Ubiquinone Oxidoreductase (No1) | ubiquinone [mitochondria] + Electron Transfer Flavoprotein Reduced [mitochondria] + 3.4125e-06 prot_Q16134 [extracellular] => ubiquinol [mitochondria] + Electron Transfer Flavoprotein Oxidized [mitochondria] | several | - | ETFDH | -
HPDCACRNt: Heptadecanoate Transport into the Mitochondria | heptadecanoylcarnitine [cytosol] => heptadecanoylcarnitine [mitochondria] | several | 1.1.1.88 | SLC25A20 | -
HPDCACRNt_REV: Heptadecanoate Transport into the Mitochondria (reversible) | heptadecanoylcarnitine [mitochondria] => heptadecanoylcarnitine [cytosol] | several | 1.1.1.88 | SLC25A20 | -
LNELDCCRNt: Transport into the Mitochondria (Carnitine) | (6Z,9Z)-octadecadienoylcarnitine [cytosol] => (6Z,9Z)-octadecadienoylcarnitine [mitochondria] | several | 4.4.1.5 | SLC25A20 | -
LNELDCCRNt_REV: Transport into the Mitochondria (Carnitine) (reversible) | (6Z,9Z)-octadecadienoylcarnitine [mitochondria] => (6Z,9Z)-octadecadienoylcarnitine [cytosol] | several | 4.4.1.5 | SLC25A20 | -
LNLCCRNt: Transport into the Mitochondria (Carnitine) | linoleic-carnitine [cytosol] => linoleic-carnitine [mitochondria] | several | - | SLC25A20 | -
LNLCCRNt_REV: Transport into the Mitochondria (Carnitine) (reversible) | linoleic-carnitine [mitochondria] => linoleic-carnitine [cytosol] | several | - | SLC25A20 | -
LNLNCGCRNt: Transport into the Mitochondria (Carnitine) | gamma-linolenoylcarnitine [cytosol] => gamma-linolenoylcarnitine [mitochondria] | several | - | SLC25A20 | -
LNLNCGCRNt_REV: Transport into the Mitochondria (Carnitine) (reversible) | gamma-linolenoylcarnitine [mitochondria] => gamma-linolenoylcarnitine [cytosol] | several | - | SLC25A20 | -
PCRNtm: Transport into the Mitochondria from Cytosol (Carnitine) | O-propanoylcarnitine [cytosol] => O-propanoylcarnitine [mitochondria] | several | - | SLC25A20 | -
PCRNtm_REV: Transport into the Mitochondria from Cytosol (Carnitine) (reversible) | O-propanoylcarnitine [mitochondria] => O-propanoylcarnitine [cytosol] | several | - | SLC25A20 | -
PTDCACRNt: Pentadecanoate Transport into the Mitochondria | pentadecanoylcarnitine [cytosol] => pentadecanoylcarnitine [mitochondria] | several | 4.2.1.17 | SLC25A20 | -
PTDCACRNt_REV: Pentadecanoate Transport into the Mitochondria (reversible) | pentadecanoylcarnitine [mitochondria] => pentadecanoylcarnitine [cytosol] | several | 4.2.1.17 | SLC25A20 | -
STRDNCCRNt: Transport into the Mitochondria (Carnitine) | (6Z,9Z,12Z,15Z)-octadecatetraenoylcarnitine [cytosol] => (6Z,9Z,12Z,15Z)-octadecatetraenoylcarnitine [mitochondria] | several | 2.4.99.7 | SLC25A20 | -
STRDNCCRNt_REV: Transport into the Mitochondria (Carnitine) (reversible) | (6Z,9Z,12Z,15Z)-octadecatetraenoylcarnitine [mitochondria] => (6Z,9Z,12Z,15Z)-octadecatetraenoylcarnitine [cytosol] | several | 2.4.99.7 | SLC25A20 | -
TMNDNCCRNt: Transport into the Mitochondria (Carnitine) | (5Z,8Z,11Z,14Z,17Z)-eicosapentaenoylcarnitine [cytosol] => (5Z,8Z,11Z,14Z,17Z)-eicosapentaenoylcarnitine [mitochondria] | several | 1.11.1.7 | SLC25A20 | -
TMNDNCCRNt_REV: Transport into the Mitochondria (Carnitine) (reversible) | (5Z,8Z,11Z,14Z,17Z)-eicosapentaenoylcarnitine [mitochondria] => (5Z,8Z,11Z,14Z,17Z)-eicosapentaenoylcarnitine [cytosol] | several | 1.11.1.7 | SLC25A20 | -
TTDCRNt: Transport into the Mitochondria (Carnitine) | tetradecenoylcarnitine(5) [cytosol] => tetradecenoylcarnitine(5) [mitochondria] | several | 2.7.1.28 | SLC25A20 | -
TTDCRNt_REV: Transport into the Mitochondria (Carnitine) (reversible) | tetradecenoylcarnitine(5) [mitochondria] => tetradecenoylcarnitine(5) [cytosol] | several | 2.7.1.28 | SLC25A20 | -
DCATDr: Transport of Decanoate (N-C10:0) into the E.R. by Diffusion | decanoic acid [cytosol] => decanoic acid [endoplasmic reticulum] | several | - | - | -
DCATDr_REV: Transport of Decanoate (N-C10:0) into the E.R. by Diffusion (reversible) | decanoic acid [endoplasmic reticulum] => decanoic acid [cytosol] | several | - | - | -
FAOXMC10OHMC10rNo1: Fatty Acid Omega Oxidation (Mc10->W-Ohmc10), Endoplasmatic Reticulum (No1) | H+ [endoplasmic reticulum] + NADPH [endoplasmic reticulum] + O2 [endoplasmic reticulum] + decanoic acid [endoplasmic reticulum] + 0.0006065 prot_P78329 [extracellular] + 0.0006065 prot_Q08477 [extracellular] => H2O [endoplasmic reticulum] + NADP+ [endoplasmic reticulum] + W-Hydroxydecanoicacid [endoplasmic reticulum] | several | - | CYP4F2 and CYP4F3 | -
OMHDEACIDTD: Transport of W-Hydroxydecanoic Acid by Diffusion | W-Hydroxydecanoicacid [endoplasmic reticulum] => W-Hydroxydecanoicacid [cytosol] | several | - | - | -
OMHDEACIDTD_REV: Transport of W-Hydroxydecanoic Acid by Diffusion (reversible) | W-Hydroxydecanoicacid [cytosol] => W-Hydroxydecanoicacid [endoplasmic reticulum] | several | - | - | -
FAOXOHMC10DC10cNo1: Fatty Acid Omega Oxidation (W-Ohmc10->Dc10) (No1) | H2O [cytosol] + 2 NAD+ [cytosol] + W-Hydroxydecanoicacid [cytosol] + 0.00015873 prot_P11766 [extracellular] + 0.00015873 prot_P51648 [extracellular] => 3 H+ [cytosol] + 2 NADH [cytosol] + Sebacicacid [cytosol] | several | - | ALDH3A2 and ADH5 | -
SEBACACT: Activation of Sebacic Acidd | ATP + CoA + Sebacicacid => AMP + PPi + Sebacoyl Coenzyme A | cytosol | - | - | -
FACOAL206No1: Fatty-Acid- Coenzyme A Ligase (No1) | ATP [cytosol] + CoA [cytosol] + Phytanate [cytosol] + 0.0095785 prot_O14975 [extracellular] => AMP [cytosol] + phytanoyl-CoA [cytosol] + PPi [cytosol] | several | - | SLC27A2 | -
FACOAL206_REVNo1: Fatty-Acid- Coenzyme A Ligase (reversible) (No1) | AMP [cytosol] + phytanoyl-CoA [cytosol] + PPi [cytosol] + 0.00023148 prot_O14975 [extracellular] => ATP [cytosol] + CoA [cytosol] + Phytanate [cytosol] | several | - | SLC27A2 | -
arm_RE1516X: RE1516X (arm) | FAD + linoleoyl-CoA => pmet_RE1516X | peroxisome | - | ACOX3 or ACOX1 | -
RE1516XNo1: RE1516X (No1) | 12.8601 prot_O15254 [extracellular] + pmet_RE1516X [peroxisome] => FADH2 [peroxisome] + trans,cis,cis-2,9,12-octadecatrienoyl-CoA [peroxisome] | several | - | ACOX3 | -
arm_RE1516X_REV: RE1516X (reversible) (arm) | FADH2 + trans,cis,cis-2,9,12-octadecatrienoyl-CoA => pmet_RE1516X_REV | peroxisome | - | ACOX3 or ACOX1 | -
RE1516X_REVNo1: RE1516X (reversible) (No1) | 12.8601 prot_O15254 [extracellular] + pmet_RE1516X_REV [peroxisome] => FAD [peroxisome] + linoleoyl-CoA [peroxisome] | several | - | ACOX3 | -
RE1516X_REVNo2: RE1516X (reversible) (No2) | 12.8601 prot_Q15067 [extracellular] + pmet_RE1516X_REV [peroxisome] => FAD [peroxisome] + linoleoyl-CoA [peroxisome] | several | - | ACOX1 | -
RE1516XNo2: RE1516X (No2) | 12.8601 prot_Q15067 [extracellular] + pmet_RE1516X [peroxisome] => FADH2 [peroxisome] + trans,cis,cis-2,9,12-octadecatrienoyl-CoA [peroxisome] | several | - | ACOX1 | -
arm_RE1517X: RE1517X (arm) | cis,cis-palmito-7,10-dienoyl-CoA + FAD => pmet_RE1517X | peroxisome | - | ACOX3 or ACOX1 | -
RE1517XNo1: RE1517X (No1) | 12.8601 prot_O15254 [extracellular] + pmet_RE1517X [peroxisome] => FADH2 [peroxisome] + trans,cis,cis-2,7,10-hexadecatrienoyl-CoA [peroxisome] | several | - | ACOX3 | -
arm_RE1517X_REV: RE1517X (reversible) (arm) | FADH2 + trans,cis,cis-2,7,10-hexadecatrienoyl-CoA => pmet_RE1517X_REV | peroxisome | - | ACOX3 or ACOX1 | -
RE1517X_REVNo1: RE1517X (reversible) (No1) | 12.8601 prot_O15254 [extracellular] + pmet_RE1517X_REV [peroxisome] => cis,cis-palmito-7,10-dienoyl-CoA [peroxisome] + FAD [peroxisome] | several | - | ACOX3 | -
RE1517X_REVNo2: RE1517X (reversible) (No2) | 12.8601 prot_Q15067 [extracellular] + pmet_RE1517X_REV [peroxisome] => cis,cis-palmito-7,10-dienoyl-CoA [peroxisome] + FAD [peroxisome] | several | - | ACOX1 | -
RE1517XNo2: RE1517X (No2) | 12.8601 prot_Q15067 [extracellular] + pmet_RE1517X [peroxisome] => FADH2 [peroxisome] + trans,cis,cis-2,7,10-hexadecatrienoyl-CoA [peroxisome] | several | - | ACOX1 | -
arm_RE1518X: RE1518X (arm) | cis,cis-myristo-5,8-dienoyl-CoA + FAD => pmet_RE1518X | peroxisome | - | ACOX3 or ACOX1 | -
RE1518XNo1: RE1518X (No1) | 12.8601 prot_O15254 [extracellular] + pmet_RE1518X [peroxisome] => FADH2 [peroxisome] + trans-2-cis,cis-5,8-tetradecatrienoyl-CoA [peroxisome] | several | - | ACOX3 | -
arm_RE1518X_REV: RE1518X (reversible) (arm) | FADH2 + trans-2-cis,cis-5,8-tetradecatrienoyl-CoA => pmet_RE1518X_REV | peroxisome | - | ACOX3 or ACOX1 | -
RE1518X_REVNo1: RE1518X (reversible) (No1) | 12.8601 prot_O15254 [extracellular] + pmet_RE1518X_REV [peroxisome] => cis,cis-myristo-5,8-dienoyl-CoA [peroxisome] + FAD [peroxisome] | several | - | ACOX3 | -
RE1518X_REVNo2: RE1518X (reversible) (No2) | 12.8601 prot_Q15067 [extracellular] + pmet_RE1518X_REV [peroxisome] => cis,cis-myristo-5,8-dienoyl-CoA [peroxisome] + FAD [peroxisome] | several | - | ACOX1 | -
RE1518XNo2: RE1518X (No2) | 12.8601 prot_Q15067 [extracellular] + pmet_RE1518X [peroxisome] => FADH2 [peroxisome] + trans-2-cis,cis-5,8-tetradecatrienoyl-CoA [peroxisome] | several | - | ACOX1 | -
arm_RE2913X: RE2913X (arm) | FAD + palmitoleoyl-CoA => pmet_RE2913X | peroxisome | - | ACOX3 or ACOX1 | -
RE2913XNo1: RE2913X (No1) | 12.8601 prot_O15254 [extracellular] + pmet_RE2913X [peroxisome] => FADH2 [peroxisome] + trans,cis-hexadeca-2,9-dienoyl-CoA [peroxisome] | several | - | ACOX3 | -
arm_RE2913X_REV: RE2913X (reversible) (arm) | FADH2 + trans,cis-hexadeca-2,9-dienoyl-CoA => pmet_RE2913X_REV | peroxisome | - | ACOX3 or ACOX1 | -
RE2913X_REVNo1: RE2913X (reversible) (No1) | 12.8601 prot_O15254 [extracellular] + pmet_RE2913X_REV [peroxisome] => FAD [peroxisome] + palmitoleoyl-CoA [peroxisome] | several | - | ACOX3 | -
RE2913X_REVNo2: RE2913X (reversible) (No2) | 12.8601 prot_Q15067 [extracellular] + pmet_RE2913X_REV [peroxisome] => FAD [peroxisome] + palmitoleoyl-CoA [peroxisome] | several | - | ACOX1 | -
RE2913XNo2: RE2913X (No2) | 12.8601 prot_Q15067 [extracellular] + pmet_RE2913X [peroxisome] => FADH2 [peroxisome] + trans,cis-hexadeca-2,9-dienoyl-CoA [peroxisome] | several | - | ACOX1 | -
arm_RE2914X: RE2914X (arm) | (7Z)-tetradecenoyl-CoA + FAD => pmet_RE2914X | peroxisome | - | ACOX3 or ACOX1 | -
RE2914XNo1: RE2914X (No1) | 12.8601 prot_O15254 [extracellular] + pmet_RE2914X [peroxisome] => FADH2 [peroxisome] + trans,cis-myristo-2,7-dienoyl-CoA [peroxisome] | several | - | ACOX3 | -
arm_RE2914X_REV: RE2914X (reversible) (arm) | FADH2 + trans,cis-myristo-2,7-dienoyl-CoA => pmet_RE2914X_REV | peroxisome | - | ACOX3 or ACOX1 | -
RE2914X_REVNo1: RE2914X (reversible) (No1) | 12.8601 prot_O15254 [extracellular] + pmet_RE2914X_REV [peroxisome] => (7Z)-tetradecenoyl-CoA [peroxisome] + FAD [peroxisome] | several | - | ACOX3 | -
RE2914X_REVNo2: RE2914X (reversible) (No2) | 12.8601 prot_Q15067 [extracellular] + pmet_RE2914X_REV [peroxisome] => (7Z)-tetradecenoyl-CoA [peroxisome] + FAD [peroxisome] | several | - | ACOX1 | -
RE2914XNo2: RE2914X (No2) | 12.8601 prot_Q15067 [extracellular] + pmet_RE2914X [peroxisome] => FADH2 [peroxisome] + trans,cis-myristo-2,7-dienoyl-CoA [peroxisome] | several | - | ACOX1 | -
RE3066XNo1: Phytanoyl Coenzyme A Dioxygenase (No1) | AKG [peroxisome] + O2 [peroxisome] + 3(S)-Phytanoyl Coenzyme A [peroxisome] + 9.8666 prot_O14832 [extracellular] => CO2 [peroxisome] + succinate [peroxisome] + 3(S)-2-Hydroxyphytanoyl Coenzyme A [peroxisome] | several | - | PHYH | -
RE3075XNo1: Phytanate- Coenzyme A Ligase (No1) | ATP [peroxisome] + CoA [peroxisome] + phytanic acid [peroxisome] + 0.0095785 prot_O14975 [extracellular] => AMP [peroxisome] + PPi [peroxisome] + 3(S)-Phytanoyl Coenzyme A [peroxisome] | several | - | SLC27A2 | -
RE3075X_REVNo1: Phytanate- Coenzyme A Ligase (reversible) (No1) | AMP [peroxisome] + PPi [peroxisome] + 3(S)-Phytanoyl Coenzyme A [peroxisome] + 0.00023148 prot_O14975 [extracellular] => ATP [peroxisome] + CoA [peroxisome] + phytanic acid [peroxisome] | several | - | SLC27A2 | -
RE3147RNo1: RE3147R (No1) | (4Z,7Z,10Z,13Z,16Z,19Z)-docosahexaenoyl-CoA [endoplasmic reticulum] + 3 H+ [endoplasmic reticulum] + NADPH [endoplasmic reticulum] + 3.8052e-06 prot_Q9BW60 [extracellular] => (7Z,10Z,13Z,16Z)-docosatetraenoyl-CoA [endoplasmic reticulum] + NADP+ [endoplasmic reticulum] | several | - | ELOVL1 | -
RE3147R_REVNo1: RE3147R (reversible) (No1) | (7Z,10Z,13Z,16Z)-docosatetraenoyl-CoA [endoplasmic reticulum] + NADP+ [endoplasmic reticulum] + 1.4172e-07 prot_Q9BW60 [extracellular] => (4Z,7Z,10Z,13Z,16Z,19Z)-docosahexaenoyl-CoA [endoplasmic reticulum] + 3 H+ [endoplasmic reticulum] + NADPH [endoplasmic reticulum] | several | - | ELOVL1 | -